Path2Models BMID000000141935: D-Alanine metabolism
Organism: Flavobacteriaceae bacterium (strain 3519-10)
2 reactions and 3 genes.
The model assigns no subsystems; reactions are grouped by the KEGG pathway of their KEGG reaction, so a group may be only a fragment of its pathway. Arrows are two-way because the pipeline did not curate directions.

1. D-alanine:D-alanine ligase (ADP-forming), EC 6.3.2.4
   H(+) + D-alanyl-D-alanine + ADP + phosphate <=> 2 D-alanine zwitterion + ATP  (intracellular)
   Genes: FIC_02185 or MetaCyc_GHFZ_2185_MONOMER
   KEGG R01150

2. alanine racemase, EC 5.1.1.1
   D-alanine zwitterion <=> L-alanine zwitterion  (intracellular)
   Genes: FIC_02577
   KEGG R00401